bin2.fa_assembly.RAST.mdl (vicru93/Community-scale-metabolic-modelling-in-AD): Nicotinate and nicotinamide metabolism
Organism: an organism or community that the file does not name
16 reactions and 34 genes.
The model file names no subsystems; reactions are grouped by the subsystem or pathway that their identifiers have in BiGG, VMH, KEGG or MetaCyc, so a group may be only a fragment of its pathway.

1. Nicotinamide-D-ribonucleotide amidohydrolase (rxn01669_c0), EC 3.5.1.42
   H2O + Nicotinamide ribonucleotide <=> NH3 + Nicotinate ribonucleotide  (cytosol)
   Genes: bin2.fa_assembly.RAST.CDS.2478

2. Nicotinate D-ribonucleotide phosphohydrolase (rxn02400_c0), EC 3.1.3.5
   H2O + Nicotinate ribonucleotide => Phosphate + Nicotinate D-ribonucleoside  (cytosol)
   Genes: bin2.fa_assembly.RAST.CDS.2168_mRNA and bin2.fa_assembly.RAST.CDS.2167_mRNA and bin2.fa_assembly.RAST.CDS.2168 and bin2.fa_assembly.RAST.CDS.2167

3. Nicotinate D-ribonucleoside:orthophosphate ribosyltransferase (rxn01647_c0), EC 2.4.2.1
   Phosphate + Nicotinate D-ribonucleoside <=> H+ + Niacin + Ribose 1-phosphate  (cytosol)
   Genes: bin2.fa_assembly.RAST.CDS.2490 and bin2.fa_assembly.RAST.CDS.2490_mRNA

4. nicotinic acid mononucleotide pyrophosphorylase (rxn08981_c0), EC 2.4.2.11, 6.3.4.21
   H2O + ATP + PRPP + Niacin => ADP + Phosphate + PPi + H+ + Nicotinate ribonucleotide  (cytosol)
   Genes: bin2.fa_assembly.RAST.CDS.1274_mRNA and bin2.fa_assembly.RAST.CDS.1274

5. ATP:nicotinamide-nucleotide adenylyltransferase (rxn02155_c0), EC 2.7.7.1, 2.7.7.18
   ATP + Nicotinate ribonucleotide <=> PPi + Deamido-NAD  (cytosol)
   Genes: bin2.fa_assembly.RAST.CDS.403_mRNA and bin2.fa_assembly.RAST.CDS.1485 and bin2.fa_assembly.RAST.CDS.403 and bin2.fa_assembly.RAST.CDS.1485_mRNA

6. Deamido-NAD+:L-glutamine amido-ligase (AMP-forming) (rxn00190_c0), EC 6.3.5.1
   H2O + ATP + L-Glutamine + Deamido-NAD => NAD + PPi + AMP + L-Glutamate + 2 H+  (cytosol)
   Genes: bin2.fa_assembly.RAST.CDS.675

7. deamido-NAD+:ammonia ligase (AMP-forming) (rxn00138_c0), EC 6.3.1.5, 6.3.5.1
   ATP + NH3 + Deamido-NAD => NAD + PPi + AMP + 2 H+  (cytosol)
   Genes: bin2.fa_assembly.RAST.CDS.675

8. Nicotinate D-ribonucleotide:diphosphate phosphoribosyltransferase (rxn01265_c0), EC 2.4.2.11
   PPi + Nicotinate ribonucleotide <=> PRPP + Niacin  (cytosol)
   Genes: bin2.fa_assembly.RAST.CDS.1274_mRNA and bin2.fa_assembly.RAST.CDS.1274

9. Nicotinate-nucleotide:pyrophosphate phosphoribosyltransferase (carboxylating) (rxn02402_c0), EC 2.4.2.19
   H+ + PRPP + Quinolinate => CO2 + PPi + Nicotinate ribonucleotide  (cytosol)
   Genes: bin2.fa_assembly.RAST.CDS.329 and bin2.fa_assembly.RAST.CDS.329_mRNA and bin2.fa_assembly.RAST.CDS.1899 and bin2.fa_assembly.RAST.CDS.1899_mRNA

10. N-Ribosylnicotinamide:orthophosphate ribosyltransferase (rxn01646_c0), EC 2.4.2.1
   Phosphate + N-Ribosylnicotinamide <=> H+ + Nicotinamide + Ribose 1-phosphate  (cytosol)
   Genes: bin2.fa_assembly.RAST.CDS.2490 and bin2.fa_assembly.RAST.CDS.2490_mRNA

11. Nicotinamide amidohydrolase (rxn00938_c0), EC 3.5.1.19, 3.5.1.4
   H2O + Nicotinamide => NH3 + Niacin  (cytosol)
   Genes: bin2.fa_assembly.RAST.CDS.1275_mRNA and bin2.fa_assembly.RAST.CDS.1275

12. ATP:nicotinamide-nucleotide adenylyltransferase (rxn00105_c0), EC 2.7.7.1, 2.7.7.18
   ATP + Nicotinamide ribonucleotide => NAD + PPi  (cytosol)
   Genes: bin2.fa_assembly.RAST.CDS.403_mRNA and bin2.fa_assembly.RAST.CDS.1485 and bin2.fa_assembly.RAST.CDS.403 and bin2.fa_assembly.RAST.CDS.1485_mRNA

13. NADPH:NAD+ oxidoreductase (B-specific) (rxn00083_c0), EC 1.6.1.3, 1.6.1.1, 1.6.1.2
   NAD + NADPH => NADH + NADP  (cytosol)
   Genes: bin2.fa_assembly.RAST.CDS.497_mRNA and bin2.fa_assembly.RAST.CDS.63 and bin2.fa_assembly.RAST.CDS.62 and bin2.fa_assembly.RAST.CDS.497 and bin2.fa_assembly.RAST.CDS.63_mRNA and bin2.fa_assembly.RAST.CDS.64_mRNA and bin2.fa_assembly.RAST.CDS.64 and bin2.fa_assembly.RAST.CDS.62_mRNA

14. ATP:NAD+ 2'-phosphotransferase (rxn00077_c0), EC 2.7.1.23
   ATP + NAD <=> NADP + ADP + H+  (cytosol)
   Genes: bin2.fa_assembly.RAST.CDS.1848 and bin2.fa_assembly.RAST.CDS.1848_mRNA

15. L-aspartate:oxygen oxidoreductase (rxn00338_c0), EC 1.4.3.16
   O2 + L-Aspartate => H2O2 + H+ + Iminoaspartate  (cytosol)
   Genes: bin2.fa_assembly.RAST.CDS.1271_mRNA and bin2.fa_assembly.RAST.CDS.1271

16. glycerone phosphate:iminosuccinate alkyltransferase (cyclizing) (rxn02988_c0), EC 2.5.1.72
   Glycerone-phosphate + Iminoaspartate => 2 H2O + Phosphate + Quinolinate  (cytosol)
   Genes: bin2.fa_assembly.RAST.CDS.466 and bin2.fa_assembly.RAST.CDS.466_mRNA